Nucleotide metabolism - Streptomyces vinaceus
KEGG pathway svn01232
Organism: Streptomyces vinaceus (Prokaryotes > Bacteria > Actinomycetota > Streptomyces)
Derived from the reference map by orthology, which does not show that the pathway is active here.
Class: Pathway map

Deoxyribonucleotide biosynthesis, ADP/GDP/CDP/UDP => dATP/dGTP/dCTP/dUTP (module M00053, complete in this genome)
Step 1: ADP => dADP. dADP + Thioredoxin disulfide + H2O <=> Thioredoxin + ADP (R02017, EC 1.17.4.1). Catalysed by ribonucleoside-diphosphate reductase alpha chain: CP980_08590, CP980_11500; ribonucleoside-diphosphate reductase beta chain: CP980_11505.
Step 2: dADP <=> dATP. ATP + dADP <=> ADP + dATP (R01137, EC 2.7.4.6). Catalysed by nucleoside-diphosphate kinase: CP980_22215.
Step 3: New starting compound: GDP => dGDP. dGDP + Thioredoxin disulfide + H2O <=> GDP + Thioredoxin (R02019, EC 1.17.4.1). Catalysed by ribonucleoside-diphosphate reductase alpha chain: CP980_08590, CP980_11500; ribonucleoside-diphosphate reductase beta chain: CP980_11505.
Step 4: dGDP <=> dGTP. ATP + dGDP <=> ADP + dGTP (R01857, EC 2.7.4.6). Catalysed by nucleoside-diphosphate kinase: CP980_22215.
Step 5: New starting compound: CDP => dCDP. dCDP + Thioredoxin disulfide + H2O <=> Thioredoxin + CDP (R02024, EC 1.17.4.1). Catalysed by ribonucleoside-diphosphate reductase alpha chain: CP980_08590, CP980_11500; ribonucleoside-diphosphate reductase beta chain: CP980_11505.
Step 6: dCDP <=> dCTP. ATP + dCDP <=> ADP + dCTP (R02326, EC 2.7.4.6). Catalysed by nucleoside-diphosphate kinase: CP980_22215.
Step 7: New starting compound: UDP <=> dUDP. dUDP + Thioredoxin disulfide + H2O <=> Thioredoxin + UDP (R02018, EC 1.17.4.1). Catalysed by ribonucleoside-diphosphate reductase alpha chain: CP980_08590, CP980_11500; ribonucleoside-diphosphate reductase beta chain: CP980_11505.
Step 8: dUDP <=> dUTP. ATP + dUDP <=> ADP + dUTP (R02331, EC 2.7.4.6). Catalysed by nucleoside-diphosphate kinase: CP980_22215.

Pyrimidine deoxyribonucleotide biosynthesis, UDP => dTTP (module M00938, complete in this genome)
Step 1: UDP <=> dUDP. Reaction R02018 (CP980_08590, CP980_11500, CP980_11505), as in step 7 of module M00053.
Step 2: dUDP <=> dUTP. Reaction R02331 (CP980_22215), as in step 8 of module M00053.
Step 3: dUTP => dUMP. dUTP + H2O <=> dUMP + Diphosphate (R02100, EC 3.6.1.23). Catalysed by dUTP diphosphatase: CP980_08275.
Step 4: dUMP => dTMP. 5,10-Methylenetetrahydrofolate + dUMP + NADPH + H+ <=> Tetrahydrofolate + dTMP + NADP+ (R06613, EC 2.1.1.148). Catalysed by thymidylate synthase (FAD): CP980_08915.
Step 5: dTMP => dTDP. ATP + dTMP <=> ADP + dTDP (R02094, EC 2.7.4.9). Catalysed by dTMP kinase: CP980_06970, CP980_15660.
Step 6: dTDP <=> dTTP. ATP + dTDP <=> ADP + dTTP (R02093, EC 2.7.4.6). Catalysed by nucleoside-diphosphate kinase: CP980_22215.

Guanine ribonucleotide biosynthesis, IMP => GDP,GTP (module M00050, complete in this genome)
Step 1: IMP => Xanthosine 5'-phosphate. IMP + NAD+ + H2O <=> Xanthosine 5'-phosphate + NADH + H+ (R01130, EC 1.1.1.205). Catalysed by IMP dehydrogenase: CP980_13515, guaB (CP980_13520).
Step 2: Xanthosine 5'-phosphate => GMP. ATP + Xanthosine 5'-phosphate + Ammonia <=> AMP + Diphosphate + GMP (R01230, EC 6.3.5.2). Catalysed by GMP synthase (glutamine-hydrolysing): CP980_13450. Alternatively: ATP + Xanthosine 5'-phosphate + L-Glutamine + H2O <=> AMP + Diphosphate + GMP + L-Glutamate (R01231, EC 6.3.5.2). Catalysed by GMP synthase (glutamine-hydrolysing): CP980_13450.
Step 3: GMP <=> GDP. ATP + GMP <=> ADP + GDP (R00332, EC 2.7.4.8). Catalysed by guanylate kinase: CP980_27395.
Step 4: GDP <=> GTP. ATP + GDP <=> ADP + GTP (R00330, EC 2.7.4.6). Catalysed by nucleoside-diphosphate kinase: CP980_22215.

Pyrimidine ribonucleotide biosynthesis, UMP => UDP/UTP,CDP/CTP (module M00052, complete in this genome)
Step 1: UMP <=> UDP. ATP + UMP <=> ADP + UDP (R00158, EC 2.7.4.22). Catalysed by uridylate kinase: CP980_09285.
Step 2: UDP <=> UTP. ATP + UDP <=> ADP + UTP (R00156, EC 2.7.4.6). Catalysed by nucleoside-diphosphate kinase: CP980_22215.
Step 3: UTP => CTP. ATP + UTP + Ammonia <=> ADP + Orthophosphate + CTP (R00571, EC 6.3.4.2). Catalysed by CTP synthase: CP980_25920. Alternatively: ATP + UTP + L-Glutamine + H2O <=> ADP + Orthophosphate + CTP + L-Glutamate (R00573, EC 6.3.4.2). Catalysed by CTP synthase: CP980_25920.
Step 4: CTP <=> CDP. ATP + CDP <=> ADP + CTP (R00570, EC 2.7.4.6). Catalysed by nucleoside-diphosphate kinase: CP980_22215.

Adenine ribonucleotide degradation, AMP => Urate (module M00958, complete in this genome)
Step 1: AMP => IMP. Reaction R00181. No gene is listed for this step.
Step 2: IMP => Inosine. IMP + H2O <=> Inosine + Orthophosphate (R01126, EC 3.1.3.5). Catalysed by 5'-nucleotidase: CP980_04855, CP980_18265; 5'-nucleotidase: CP980_21320; 5'/3'-nucleotidase: surE (CP980_30420).
Step 3: From the substrate of step 1: AMP => Adenosine. AMP + H2O <=> Adenosine + Orthophosphate (R00183, EC 3.1.3.5). Catalysed by 5'-nucleotidase: CP980_04855, CP980_18265; 5'-nucleotidase: CP980_21320; 5'/3'-nucleotidase: surE.
Step 4: Adenosine => Inosine. Adenosine + H2O <=> Inosine + Ammonia (R01560, EC 3.5.4.4). Catalysed by adenosine deaminase: CP980_01615, CP980_12995, CP980_14025; purine-nucleoside/S-methyl-5'-thioadenosine phosphorylase / adenosine deaminase: pgeF (CP980_24450).
Step 5: Inosine <=> Hypoxanthine. Inosine + Orthophosphate <=> Hypoxanthine + alpha-D-Ribose 1-phosphate (R01863, EC 2.4.2.1). Catalysed by purine-nucleoside phosphorylase: CP980_12900; purine-nucleoside/S-methyl-5'-thioadenosine phosphorylase / adenosine deaminase: pgeF.
Step 6: Hypoxanthine => Xanthine. Hypoxanthine + NAD+ + H2O <=> Xanthine + NADH + H+ (R01768, EC 1.17.1.4). Catalysed by xanthine dehydrogenase YagS FAD-binding subunit: CP980_02970, CP980_32695; xanthine dehydrogenase small subunit: CP980_32905; xanthine dehydrogenase large subunit: xdhB (CP980_32900); xanthine dehydrogenase YagT iron-sulfur-binding subunit: CP980_02980, CP980_32690.
Step 7: Xanthine => Urate. Xanthine + NAD+ + H2O <=> Urate + NADH + H+ (R02103, EC 1.17.1.4). Catalysed by xanthine dehydrogenase YagS FAD-binding subunit: CP980_02970, CP980_32695; xanthine dehydrogenase small subunit: CP980_32905; xanthine dehydrogenase large subunit: xdhB; xanthine dehydrogenase YagT iron-sulfur-binding subunit: CP980_02980, CP980_32690.

Adenine ribonucleotide biosynthesis, IMP => ADP,ATP (module M00049, complete in this genome)
Step 1: IMP => N6-(1,2-Dicarboxyethyl)-AMP. GTP + IMP + L-Aspartate <=> GDP + Orthophosphate + N6-(1,2-Dicarboxyethyl)-AMP (R01135, EC 6.3.4.4). Catalysed by adenylosuccinate synthase: CP980_16040.
Step 2: N6-(1,2-Dicarboxyethyl)-AMP => AMP. N6-(1,2-Dicarboxyethyl)-AMP <=> Fumarate + AMP (R01083, EC 4.3.2.2). Catalysed by adenylosuccinate lyase: CP980_28555.
Step 3: AMP <=> ADP. ATP + AMP <=> 2 ADP (R00127, EC 2.7.4.3). Catalysed by adenylate kinase: CP980_13760.
Step 4: ADP <=> ATP. ATP + NDP <=> ADP + Nucleoside triphosphate (R00331, EC 2.7.4.6). Catalysed by nucleoside-diphosphate kinase: CP980_22215.

Guanine ribonucleotide degradation, GMP => Urate (module M00959, partly present)
Step 1: GMP => Guanosine. GMP + H2O <=> Guanosine + Orthophosphate (R01227, EC 3.1.3.5). Catalysed by 5'-nucleotidase: CP980_04855, CP980_18265; 5'-nucleotidase: CP980_21320; 5'/3'-nucleotidase: surE.
Step 2: Guanosine <=> Guanine. Guanosine + Orthophosphate <=> Guanine + alpha-D-Ribose 1-phosphate (R02147, EC 2.4.2.1). Catalysed by purine-nucleoside phosphorylase: CP980_12900; purine-nucleoside/S-methyl-5'-thioadenosine phosphorylase / adenosine deaminase: pgeF.
Step 3: Guanine => Xanthine. Reaction R01676. No gene is listed for this step.
Step 4: Xanthine => Urate. Reaction R02103 (CP980_02970, CP980_32695, CP980_32905, xdhB, CP980_02980, CP980_32690), as in step 7 of module M00958.

Further reactions
* Adenine <=> AMP. AMP + Diphosphate <=> Adenine + 5-Phospho-alpha-D-ribose 1-diphosphate (R00190, EC 2.4.2.7). Catalysed by adenine phosphoribosyltransferase: CP980_27195.
* Hypoxanthine => IMP. IMP + Diphosphate <=> Hypoxanthine + 5-Phospho-alpha-D-ribose 1-diphosphate (R01132, EC 2.4.2.8). Catalysed by hypoxanthine phosphoribosyltransferase: hpt (CP980_15435).
* GMP => IMP. IMP + Ammonia + NADP+ <=> GMP + NADPH + H+ (R01134, EC 1.7.1.7). Catalysed by GMP reductase: CP980_27620.
* dGTP => Deoxyguanosine. dGTP + H2O <=> Deoxyguanosine + Triphosphate (R01856, EC 3.1.5.1). Catalysed by dGTPase: CP980_22755.
* dGMP => Deoxyguanosine. dGMP + H2O <=> Deoxyguanosine + Orthophosphate (R01968, EC 3.1.3.5). Catalysed by 5'-nucleotidase: CP980_04855, CP980_18265; 5'-nucleotidase: CP980_21320; 5'/3'-nucleotidase: surE.
* Deoxyguanosine <=> Guanine. Deoxyguanosine + Orthophosphate <=> Guanine + 2-Deoxy-D-ribose 1-phosphate (R01969, EC 2.4.2.1). Catalysed by purine-nucleoside phosphorylase: CP980_12900.
* Guanine => GMP. GMP + Diphosphate <=> Guanine + 5-Phospho-alpha-D-ribose 1-diphosphate (R01229, EC 2.4.2.8). Catalysed by hypoxanthine phosphoribosyltransferase: hpt.
* dGMP <=> dGDP. ATP + dGMP <=> ADP + dGDP (R02090, EC 2.7.4.8). Catalysed by guanylate kinase: CP980_27395.
* Cytosine => Uracil. Cytosine + H2O <=> Uracil + Ammonia (R00974, EC 3.5.4.1). Catalysed by cytosine/creatinine deaminase: CP980_14090, CP980_15880.
* Uracil => UMP. UMP + Diphosphate <=> Uracil + 5-Phospho-alpha-D-ribose 1-diphosphate (R00966, EC 2.4.2.9). Catalysed by uracil phosphoribosyltransferase: CP980_17620; pyrimidine operon attenuation protein / uracil phosphoribosyltransferase: pyrR (CP980_27350).
* UMP => Uridine. UMP + H2O <=> Uridine + Orthophosphate (R00963, EC 3.1.3.5). Catalysed by 5'-nucleotidase: CP980_04855, CP980_18265; 5'-nucleotidase: CP980_21320; 5'/3'-nucleotidase: surE.
* Uridine => UMP. ATP + Uridine <=> ADP + UMP (R00964, EC 2.7.1.48). Catalysed by uridine kinase: CP980_12935.
* Uridine => UMP. GTP + Uridine <=> GDP + UMP (R00968, EC 2.7.1.48). Catalysed by uridine kinase: CP980_12935.
* Uridine => Uracil. Uridine + H2O <=> Uracil + D-Ribose (R01080, EC 3.2.2.3). Catalysed by inosine/uridine nucleosidase: CP980_31400.
* CMP => Cytidine. CMP + H2O <=> Cytidine + Orthophosphate (R00511, EC 3.1.3.5). Catalysed by 5'-nucleotidase: CP980_04855, CP980_18265; 5'-nucleotidase: CP980_21320; 5'/3'-nucleotidase: surE.
* Cytidine => CMP. ATP + Cytidine <=> ADP + CMP (R00513, EC 2.7.1.48). Catalysed by uridine kinase: CP980_12935.
* CMP <=> CDP. ATP + CMP <=> ADP + CDP (R00512, EC 2.7.4.25). Catalysed by CMP/dCMP kinase: CP980_26010.
* Cytidine => CMP. GTP + Cytidine <=> GDP + CMP (R00517, EC 2.7.1.48). Catalysed by uridine kinase: CP980_12935.
* Cytidine => Uridine. Cytidine + H2O <=> Uridine + Ammonia (R01878, EC 3.5.4.5). Catalysed by cytidine deaminase: CP980_13055, CP980_18115.
* dUMP => dUDP. ATP + dUMP <=> ADP + dUDP (R02098, EC 2.7.4.9). Catalysed by dTMP kinase: CP980_06970, CP980_15660.
* dUMP => Deoxyuridine. dUMP + H2O <=> Deoxyuridine + Orthophosphate (R02102, EC 3.1.3.5). Catalysed by 5'-nucleotidase: CP980_04855, CP980_18265; 5'-nucleotidase: CP980_21320; 5'/3'-nucleotidase: surE.
* Deoxyuridine => dUMP. ATP + Deoxyuridine <=> ADP + dUMP (R02099, EC 2.7.1.21). Catalysed by thymidine kinase: CP980_08365.
* dCMP => Deoxycytidine. dCMP + H2O <=> Deoxycytidine + Orthophosphate (R01664, EC 3.1.3.5). Catalysed by 5'-nucleotidase: CP980_04855, CP980_18265; 5'-nucleotidase: CP980_21320; 5'/3'-nucleotidase: surE.
* dCMP <=> dCDP. ATP + dCMP <=> ADP + dCDP (R01665, EC 2.7.4.25). Catalysed by CMP/dCMP kinase: CP980_26010.
* Deoxycytidine => Deoxyuridine. Deoxycytidine + H2O <=> Deoxyuridine + Ammonia (R02485, EC 3.5.4.5). Catalysed by cytidine deaminase: CP980_13055, CP980_18115.
* dCTP => dUTP. dCTP + H2O <=> dUTP + Ammonia (R02325, EC 3.5.4.13). Catalysed by dCTP deaminase: CP980_16195.
* dTMP => Thymidine. dTMP + H2O <=> Thymidine + Orthophosphate (R01569, EC 3.1.3.5). Catalysed by 5'-nucleotidase: CP980_04855, CP980_18265; 5'-nucleotidase: CP980_21320; 5'/3'-nucleotidase: surE.
* Thymidine => dTMP. ATP + Thymidine <=> ADP + dTMP (R01567, EC 2.7.1.21). Catalysed by thymidine kinase: CP980_08365.
* Thymidine <=> Thymine. Thymidine + Orthophosphate <=> Thymine + 2-Deoxy-D-ribose 1-phosphate (R01570, EC 2.4.2.4). Catalysed by thymidine phosphorylase: CP980_13050.
* dTTP => dTMP. dTTP + H2O <=> dTMP + Diphosphate (R11323, EC 3.6.1.-). Catalysed by nucleoside triphosphate pyrophosphatase: CP980_12855.
* Inosine => Hypoxanthine. Inosine + H2O <=> Hypoxanthine + D-Ribose (R01770, EC 3.2.2.2). Catalysed by inosine/uridine nucleosidase: CP980_31400.
* Adenosine <=> AMP. ATP + Adenosine <=> ADP + AMP (R00185, EC 2.7.1.20). Catalysed by adenosine kinase: CP980_24060.
* Adenosine <=> Adenine. Adenosine + Orthophosphate <=> Adenine + alpha-D-Ribose 1-phosphate (R01561, EC 2.4.2.1). Catalysed by purine-nucleoside phosphorylase: CP980_12900; purine-nucleoside/S-methyl-5'-thioadenosine phosphorylase / adenosine deaminase: pgeF.
* Xanthine => Xanthosine 5'-phosphate. Xanthosine 5'-phosphate + Diphosphate <=> Xanthine + 5-Phospho-alpha-D-ribose 1-diphosphate (R02142, EC 2.4.2.8). Catalysed by hypoxanthine phosphoribosyltransferase: hpt.
* Xanthosine 5'-phosphate => Xanthosine. Xanthosine 5'-phosphate + H2O <=> Xanthosine + Orthophosphate (R02719, EC 3.1.3.5). Catalysed by 5'-nucleotidase: CP980_04855, CP980_18265; 5'-nucleotidase: CP980_21320; 5'/3'-nucleotidase: surE.
* Xanthosine <=> Xanthine. Xanthosine + Orthophosphate <=> Xanthine + alpha-D-Ribose 1-phosphate (R02297, EC 2.4.2.1). Catalysed by purine-nucleoside phosphorylase: CP980_12900.
* UTP => UMP. UTP + H2O <=> UMP + Diphosphate (R00662, EC 3.6.1.-). Catalysed by nucleoside triphosphate pyrophosphatase: CP980_12855.
* CTP => CMP. CTP + H2O <=> CMP + Diphosphate (R00515, EC 3.6.1.-). Catalysed by nucleoside triphosphate pyrophosphatase: CP980_12855.
* XTP => Xanthosine 5'-phosphate. XTP + H2O <=> Xanthosine 5'-phosphate + Diphosphate (R02720, EC 3.6.1.66). Catalysed by XTP/dITP diphosphohydrolase: rdgB (CP980_21110).
* dIDP <=> dITP. ATP + dIDP <=> ADP + dITP (R03530, EC 2.7.4.6). Catalysed by nucleoside-diphosphate kinase: CP980_22215.
* dITP => 2'-Deoxyinosine 5'-phosphate. dITP + H2O <=> 2'-Deoxyinosine 5'-phosphate + Diphosphate (R03531, EC 3.6.1.66). Catalysed by XTP/dITP diphosphohydrolase: rdgB.
* 2'-Deoxyinosine 5'-phosphate => Deoxyinosine. 2'-Deoxyinosine 5'-phosphate + H2O <=> Deoxyinosine + Orthophosphate (R12958, EC 3.1.3.5). Catalysed by 5'-nucleotidase: CP980_04855, CP980_18265; 5'-nucleotidase: CP980_21320; 5'/3'-nucleotidase: surE.
* Deoxyinosine <=> Hypoxanthine. Deoxyinosine + Orthophosphate <=> Hypoxanthine + 2-Deoxy-D-ribose 1-phosphate (R02748, EC 2.4.2.1). Catalysed by purine-nucleoside phosphorylase: CP980_12900.
* IDP <=> ITP. ATP + IDP <=> ADP + ITP (R00722, EC 2.7.4.6). Catalysed by nucleoside-diphosphate kinase: CP980_22215.
* dAMP <=> dADP. ATP + dAMP <=> ADP + dADP (R01547, EC 2.7.4.3). Catalysed by adenylate kinase: CP980_13760.
* dAMP => Deoxyadenosine. dAMP + H2O <=> Deoxyadenosine + Orthophosphate (R02088, EC 3.1.3.5). Catalysed by 5'-nucleotidase: CP980_04855, CP980_18265; 5'-nucleotidase: CP980_21320; 5'/3'-nucleotidase: surE.
* Deoxyadenosine => Deoxyinosine. Deoxyadenosine + H2O <=> Deoxyinosine + Ammonia (R02556, EC 3.5.4.4). Catalysed by adenosine deaminase: CP980_01615, CP980_12995, CP980_14025.
* Deoxyadenosine <=> Adenine. Deoxyadenosine + Orthophosphate <=> Adenine + 2-Deoxy-D-ribose 1-phosphate (R02557, EC 2.4.2.1). Catalysed by purine-nucleoside phosphorylase: CP980_12900.

Modules complete in this genome
* Adenine ribonucleotide biosynthesis, IMP => ADP,ATP (M00049)
* Guanine ribonucleotide biosynthesis, IMP => GDP,GTP (M00050)
* Pyrimidine ribonucleotide biosynthesis, UMP => UDP/UTP,CDP/CTP (M00052)
* Deoxyribonucleotide biosynthesis, ADP/GDP/CDP/UDP => dATP/dGTP/dCTP/dUTP (M00053)
* Pyrimidine deoxyribonucleotide biosynthesis, UDP => dTTP (M00938)
* Adenine ribonucleotide degradation, AMP => Urate (M00958)
